# Cardiolipin Biosynthesis CL(i-12:0/i-22:0/a-13:0/i-24:0)[rac] (PW514213)

Organism: Homo sapiens
Category: Metabolic

## Description
Cardiolipin (CL) is an important component of the inner mitochondrial membrane where it constitutes about 20% of the total lipid composition. It is essential for the optimal function of numerous enzymes that are involved in mitochondrial energy metabolism (Wikipedia). Cardiolipin biosynthesis occurs mainly in the mitochondria, but there also exists an alternative synthesis route for CDP-diacylglycerol that takes place in the endoplasmic reticulum. This second route may supplement this pathway. All membrane-localized enzymes are coloured dark green in the image. First, dihydroxyacetone phosphate (or glycerone phosphate) from glycolysis is used by the cytosolic enzyme glycerol-3-phosphate dehydrogenase [NAD(+)] to synthesize sn-glycerol 3-phosphate. Second, the mitochondrial outer membrane enzyme glycerol-3-phosphate acyltransferase esterifies an acyl-group to the sn-1 position of sn-glycerol 3-phosphate to form 1-acyl-sn-glycerol 3-phosphate (lysophosphatidic acid or LPA). Third, the enzyme 1-acyl-sn-glycerol-3-phosphate acyltransferase converts LPA into phosphatidic acid (PA or 1,2-diacyl-sn-glycerol 3-phosphate) by esterifying an acyl-group to the sn-2 position of the glycerol backbone. PA is then transferred to the inner mitochondrial membrane to continue cardiolipin synthesis. Fourth, magnesium-dependent phosphatidate cytidylyltransferase catalyzes the conversion of PA into CDP-diacylglycerol. Fifth, CDP-diacylglycerol--glycerol-3-phosphate 3-phosphatidyltransferase synthesizes phosphatidylglycerophosphate (PGP). Sixth, phosphatidylglycerophosphatase and protein-tyrosine phosphatase dephosphorylates PGP to form phosphatidylglycerol (PG). Last, cardiolipin synthase catalyzes the synthesis of cardiolipin by transferring a phosphatidyl group from a second CDP-diacylglycerol to PG. It requires a divalent metal cation cofactor.

## Proteins
Glycerol-3-phosphate dehydrogenase [NAD(+)], cytoplasmic (GPD1, P21695); 1-Acyl-sn-glycerol-3-phosphate acyltransferase epsilon (AGPAT5, Q9NUQ2); Phosphatidate cytidylyltransferase 2 (CDS2, O95674); CDP-diacylglycerol--glycerol-3-phosphate 3-phosphatidyltransferase, mitochondrial (PGS1, Q32NB8); Phosphatidylglycerophosphatase and protein-tyrosine phosphatase 1 (PTPMT1, Q8WUK0); Cardiolipin synthase (CRLS1, Q9UJA2); Glycerol-3-phosphate acyltransferase

## Genes in the diagram
GPAM

## Metabolites
CDP-DG(a-13:0/i-24:0); CDP-DG(i-12:0/i-22:0); Coenzyme A; Cytidine monophosphate; Cytidine triphosphate; Dihydroxyacetone phosphate; Glycerol 3-phosphate; Hydrogen Ion; Isodocosanoyl-CoA; Isododecanoyl-CoA; LysoPA(i-12:0/0:0); NAD; NADH; PA(i-12:0/i-22:0); PG(16:0/16:0); PGP(i-12:0/i-22:0); Phosphate; Pyrophosphate; Water

## Reactions among these elements
1. Dihydroxyacetone phosphate + NADH => Glycerol 3-phosphate + NAD; catalyst: Glycerol-3-phosphate dehydrogenase [NAD(+)], cytoplasmic (GPD1)
2. Isododecanoyl-CoA + Glycerol 3-phosphate => Coenzyme A + LysoPA(i-12:0/0:0); catalyst: Glycerol-3-phosphate acyltransferase (GPAM)
3. LysoPA(i-12:0/0:0) + Isodocosanoyl-CoA => PA(i-12:0/i-22:0) + Coenzyme A; catalyst: 1-Acyl-sn-glycerol-3-phosphate acyltransferase epsilon (AGPAT5)
4. Cytidine triphosphate + PA(i-12:0/i-22:0) => Pyrophosphate + CDP-DG(i-12:0/i-22:0); catalyst: Phosphatidate cytidylyltransferase 2 (CDS2)
5. CDP-DG(i-12:0/i-22:0) + Glycerol 3-phosphate => PGP(i-12:0/i-22:0) + Cytidine monophosphate; catalyst: CDP-diacylglycerol--glycerol-3-phosphate 3-phosphatidyltransferase, mitochondrial (PGS1)

## References
PMID 16678169, PMID 21173190, PMID 22409430, PMID 18238778